A KEGG organism pathway
Organism: Staphylococcus aureus subsp. aureus ED133 (Prokaryotes > Bacteria > Bacilli > Staphylococcus)
Genes are placed on KEGG's reference pathway by orthology. The organism may not use every step.

Genes
- SAOV_0171: long-chain-fatty-acid--CoA ligase, putative [K01897; EC 6.2.1.3]
- mvk (SAOV_0624): mevalonate kinase [K00869; EC 2.7.1.36]
- citC (SAOV_1682): isocitrate dehyrogenase [K00031; EC 1.1.1.42]
- SAOV_1347: catalase [K03781; EC 1.11.1.6]
- sodA (SAOV_0081): superoxide dismutase [K04564; EC 1.15.1.1]
- SAOV_1553: superoxide dismutase [K04564; EC 1.15.1.1]

This pathway is Peroxisome - Staphylococcus aureus subsp. aureus ED133.
KEGG pathway sue04146
Class: Cellular Processes > Transport and catabolism
